One subsystem of KBase model GCF_000024185.1, a genome-scale metabolic model of Methanobrevibacter ruminantium M1: 3 reactions and 3 genes.
The model file names no subsystems; reactions are grouped by the subsystem or pathway that their identifiers have in BiGG, VMH, KEGG or MetaCyc, so a group may be only a fragment of its pathway.

reaction | equation | compartment | EC | gene rule | PMID
L-cysteinylglycine dipeptidase | H2O + Cys-Gly ⇌ Glycine + L-Cysteine | cytosol | 3.4.11.1, 3.4.11.2, 3.4.11.23 | map or MRU_RS03400 | -
gamma-L-Glutamyl-L-cysteine:glycine ligase (ADP-forming) | ATP + Glycine + gamma-Glutamylcysteine → ADP + Phosphate + GSH + H+ | cytosol | 6.3.2.3 | MRU_RS02355 | -
L-Glutamate:L-cysteine gamma-ligase (ADP-forming) | ATP + L-Glutamate + L-Cysteine → ADP + Phosphate + H+ + gamma-Glutamylcysteine | cytosol | 6.3.2.2 | MRU_RS02355 | -

Genes: MRU_RS02355, map, MRU_RS03400

Subsystem: Glutathione metabolism